One subsystem of Escherichia_coli_K12_SEED_model (Dordt-Statistics-Research/Bacterial-Code), a genome-scale metabolic model of Escherichia coli K-12: 248 reactions and 26 genes (part 1 of 2).
The model file names no subsystems; reactions are grouped by the subsystem or pathway that their identifiers have in BiGG, VMH, KEGG or MetaCyc, so a group may be only a fragment of its pathway.

reaction | equation | compartment | EC | gene rule | PMID
CustomReaction | Dodecanoyl-ACP + H+ + Phosphate → ACP + Dodecanoly-phosphate (n-C12:0) | cytosol_0 | - | fig|83333.1.peg.1079 and fig|83333.1.peg.1075 | -
CustomReaction | Dodecanoly-phosphate (n-C12:0) + Glycerol-3-phosphate → H+ + 1-dodecanoyl-sn-glycerol 3-phosphate + Phosphate | cytosol_0 | - | fig|83333.1.peg.3007 | -
1 tetradecanoyl sn glycerol 3 phosphate O acyltransferase n C12 0 | Dodecanoyl-ACP + 1-dodecanoyl-sn-glycerol 3-phosphate → ACP + 1,2-didodecanoyl-sn-glycerol 3-phosphate | cytosol_0 | 2.3.1.51 | fig|83333.1.peg.2965 | -
CDP diacylglycerol synthetase n C12 0 | 1,2-didodecanoyl-sn-glycerol 3-phosphate + H+ + CTP → CDP-1,2-didodecanoylglycerol + PPi | cytosol_0 | 2.7.7.41 | fig|83333.1.peg.175 | -
CDP Diacylglycerol pyrophostatase n C12 0 | H2O + CDP-1,2-didodecanoylglycerol → CMP + 1,2-didodecanoyl-sn-glycerol 3-phosphate + 2 H+ | cytosol_0 | 3.6.1.26 | fig|83333.1.peg.3837 | -
Phosphatidate phosphatase n C12 0 | 1,2-didodecanoyl-sn-glycerol 3-phosphate + H2O → 1,2-Diacyl-sn-glycerol didodecanoyl + Phosphate | cytosol_0 | 3.1.3.4 | fig|83333.1.peg.1265 | -
diacylglycerol kinase n C12 0 | 1,2-Diacyl-sn-glycerol didodecanoyl + ATP → 1,2-didodecanoyl-sn-glycerol 3-phosphate + ADP + H+ | cytosol_0 | 2.7.1.107 | fig|83333.1.peg.3952 | -
Phosphatidylglycerol synthase n C12 0 | Glycerol-3-phosphate + CDP-1,2-didodecanoylglycerol → Phosphatidylglycerophosphate didodecanoyl + CMP + H+ | cytosol_0 | 2.7.8.5 | fig|83333.1.peg.1892 | -
phosphatidylglycerol phosphate phosphatase n C14 0 | Phosphatidylglycerophosphate didodecanoyl + H2O → Phosphatidylglycerol didodecanoyl + Phosphate | cytosol_0 | 3.1.3.27 | fig|83333.1.peg.1265 or fig|83333.1.peg.415 | -
Lysophospholipase L2 acyltransferase 2 acyl glycerophosphoethanolamine n C12 0 | Phosphatidylglycerol didodecanoyl + 2-Acyl-sn-glycero-3-phosphoethanolamine dodecanoyl → acyl phosphatidylglycerol dodecanoyl + Glycerophosphoethanolamine | cytosol_0 | - | fig|83333.1.peg.3752 | -
sn Glycero 3 phosphoethanolamine glycerophosphohydrolase | Glycerophosphoethanolamine + H2O → Glycerol-3-phosphate + H+ + Aminoethanol | cytosol_0 | 3.1.4.2 | fig|83333.1.peg.3382 | -
CustomReaction | Tetradecanoyl-phosphate (n-C14:0) + Glycerol-3-phosphate → 1-tetradecanoyl-sn-glycerol 3-phosphate + H+ + Phosphate | cytosol_0 | - | fig|83333.1.peg.3007 | -
1 tetradecanoyl sn glycerol 3 phosphate O acyltransferase n C14 0 | 1-tetradecanoyl-sn-glycerol 3-phosphate + Myristoyl-ACP → 1,2-ditetradecanoyl-sn-glycerol 3-phosphate + ACP | cytosol_0 | 2.3.1.51 | fig|83333.1.peg.2965 | -
CDP diacylglycerol synthetase n C14 0 | 1,2-ditetradecanoyl-sn-glycerol 3-phosphate + H+ + CTP → CDP-1,2-ditetradecanoylglycerol + PPi | cytosol_0 | 2.7.7.41 | fig|83333.1.peg.175 | -
CDP Diacylglycerol pyrophostatase n C14 0 | CDP-1,2-ditetradecanoylglycerol + H2O → 1,2-ditetradecanoyl-sn-glycerol 3-phosphate + CMP + 2 H+ | cytosol_0 | 3.6.1.26 | fig|83333.1.peg.3837 | -
Phosphatidate phosphatase n C14 0 | 1,2-ditetradecanoyl-sn-glycerol 3-phosphate + H2O → 1,2-Diacyl-sn-glycerol ditetradecanoyl + Phosphate | cytosol_0 | 3.1.3.4 | fig|83333.1.peg.1265 | -
diacylglycerol kinase n C14 0 | ATP + 1,2-Diacyl-sn-glycerol ditetradecanoyl → 1,2-ditetradecanoyl-sn-glycerol 3-phosphate + ADP + H+ | cytosol_0 | 2.7.1.107 | fig|83333.1.peg.3952 | -
Phosphatidylglycerol synthase n C14 0 | CDP-1,2-ditetradecanoylglycerol + Glycerol-3-phosphate → Phosphatidylglycerophosphate ditetradecanoyl + CMP + H+ | cytosol_0 | 2.7.8.5 | fig|83333.1.peg.1892 | -
phosphatidylglycerol phosphate phosphatase n C14 0 | Phosphatidylglycerophosphate ditetradecanoyl + H2O → Phosphatidylglycerol ditetradecanoyl + Phosphate | cytosol_0 | 3.1.3.27 | fig|83333.1.peg.1265 or fig|83333.1.peg.415 | -
Lysophospholipase L2 acyltransferase 2 acyl glycerophosphoethanolamine n C14 0 | Phosphatidylglycerol ditetradecanoyl + 2-Acyl-sn-glycero-3-phosphoethanolamine tetradecanoyl → acyl phosphatidylglycerol tetradecanoyl + Glycerophosphoethanolamine | cytosol_0 | - | fig|83333.1.peg.3752 | -
Lysophospholipase L2 acyltransferase 2 acyl glycerophosphoglycerol n C14 0 | Phosphatidylglycerol ditetradecanoyl + 2-Acyl-sn-glycero-3-phosphoglycerol tetradecanoyl → acyl phosphatidylglycerol tetradecanoyl + Glycerophosphoglycerol | cytosol_0 | - | fig|83333.1.peg.3752 | -
Glycerophosphodiester phosphodiesterase Glycerophosphoglycerol | H2O + Glycerophosphoglycerol → Glycerol-3-phosphate + Glycerol + H+ | cytosol_0 | 3.1.4.46 | fig|83333.1.peg.3382 | -
CustomReaction | Glycerol-3-phosphate + Tetradecanoyl-phosphate (n-C14:1) → H+ + 1-tetradec-7-enoyl-sn-glycerol 3-phosphate + Phosphate | cytosol_0 | - | fig|83333.1.peg.3007 | -
1 tetradec 7 enoyl sn glycerol 3 phosphate O acyltransferase n C14 1 | Tetradecenoyl-ACP + 1-tetradec-7-enoyl-sn-glycerol 3-phosphate → ACP + 1,2-ditetradec-7-enoyl-sn-glycerol 3-phosphate | cytosol_0 | 2.3.1.51 | fig|83333.1.peg.2965 | -
CDP diacylglycerol synthetase n C14 1 | H+ + CTP + 1,2-ditetradec-7-enoyl-sn-glycerol 3-phosphate → CDP-1,2-ditetradec-7-enoylglycerol + PPi | cytosol_0 | 2.7.7.41 | fig|83333.1.peg.175 | -
CDP Diacylglycerol pyrophostatase n C14 1 | CDP-1,2-ditetradec-7-enoylglycerol + H2O → CMP + 2 H+ + 1,2-ditetradec-7-enoyl-sn-glycerol 3-phosphate | cytosol_0 | 3.6.1.26 | fig|83333.1.peg.3837 | -
Phosphatidate phosphatase n C14 1 | H2O + 1,2-ditetradec-7-enoyl-sn-glycerol 3-phosphate → Phosphate + 1,2-Diacyl-sn-glycerol ditetradec-7-enoyl | cytosol_0 | 3.1.3.4 | fig|83333.1.peg.1265 | -
diacylglycerol kinase n C14 1 | ATP + 1,2-Diacyl-sn-glycerol ditetradec-7-enoyl → ADP + H+ + 1,2-ditetradec-7-enoyl-sn-glycerol 3-phosphate | cytosol_0 | 2.7.1.107 | fig|83333.1.peg.3952 | -
Phosphatidylglycerol synthase n C14 1 | CDP-1,2-ditetradec-7-enoylglycerol + Glycerol-3-phosphate → CMP + Phosphatidylglycerophosphate ditetradec-7-enoyl + H+ | cytosol_0 | 2.7.8.5 | fig|83333.1.peg.1892 | -
phosphatidylglycerol phosphate phosphatase n C14 1 | H2O + Phosphatidylglycerophosphate ditetradec-7-enoyl → Phosphatidylglycerol ditetradec-7-enoyl + Phosphate | cytosol_0 | 3.1.3.27 | fig|83333.1.peg.1265 or fig|83333.1.peg.415 | -
Lysophospholipase L2 acyltransferase 2 acyl glycerophosphoethanolamine n C14 1 | Phosphatidylglycerol ditetradec-7-enoyl + 2-Acyl-sn-glycero-3-phosphoethanolamine tetradec-7-enoyl → Glycerophosphoethanolamine + acyl phosphatidylglycerol tetradec-7-enoyl | cytosol_0 | - | fig|83333.1.peg.3752 | -
Lysophospholipase L2 acyltransferase 2 acyl glycerophosphoglycerol n C14 1 | Phosphatidylglycerol ditetradec-7-enoyl + 2-Acyl-sn-glycero-3-phosphoglycerol tetradec-7-enoyl → Glycerophosphoglycerol + acyl phosphatidylglycerol tetradec-7-enoyl | cytosol_0 | - | fig|83333.1.peg.3752 | -
Phosphatidylserine syntase n C14 1 | CDP-1,2-ditetradec-7-enoylglycerol + L-Serine → CMP + H+ + phosphatidylserine ditetradec-7-enoyl | cytosol_0 | 2.7.8.8 | fig|83333.1.peg.2556 | -
Phosphatidylserine decarboxylase n C14 1 | H+ + phosphatidylserine ditetradec-7-enoyl → phosphatidylethanolamine ditetradec-7-enoyl + CO2 | cytosol_0 | 4.1.1.65 | fig|83333.1.peg.4073 | -
CustomReaction | Hexadecanoyl-phosphate (n-C16:0) + Glycerol-3-phosphate → 1-hexadecanoyl-sn-glycerol 3-phosphate + H+ + Phosphate | cytosol_0 | - | fig|83333.1.peg.3007 | -
1 hexadecanoyl sn glycerol 3 phosphate O acyltransferase n C16 0 | Palmitoyl-ACP + 1-hexadecanoyl-sn-glycerol 3-phosphate → ACP + 1,2-dihexadecanoyl-sn-glycerol 3-phosphate | cytosol_0 | 2.3.1.51 | fig|83333.1.peg.2965 | -
CDP diacylglycerol synthetase n C16 0 | H+ + CTP + 1,2-dihexadecanoyl-sn-glycerol 3-phosphate → CDP-1,2-dihexadecanoylglycerol + PPi | cytosol_0 | 2.7.7.41 | fig|83333.1.peg.175 | -
CDP Diacylglycerol pyrophostatase n C16 0 | H2O + CDP-1,2-dihexadecanoylglycerol → CMP + 2 H+ + 1,2-dihexadecanoyl-sn-glycerol 3-phosphate | cytosol_0 | 3.6.1.26 | fig|83333.1.peg.3837 | -
Phosphatidate phosphatase n C16 0 | H2O + 1,2-dihexadecanoyl-sn-glycerol 3-phosphate → 1,2-Diacyl-sn-glycerol dihexadecanoyl + Phosphate | cytosol_0 | 3.1.3.4 | fig|83333.1.peg.1265 | -
diacylglycerol kinase n C16 0 | 1,2-Diacyl-sn-glycerol dihexadecanoyl + ATP → ADP + H+ + 1,2-dihexadecanoyl-sn-glycerol 3-phosphate | cytosol_0 | 2.7.1.107 | fig|83333.1.peg.3952 | -
Phosphatidylglycerol synthase n C16 0 | Glycerol-3-phosphate + CDP-1,2-dihexadecanoylglycerol → CMP + H+ + Phosphatidylglycerophosphate dihexadecanoyl | cytosol_0 | 2.7.8.5 | fig|83333.1.peg.1892 | -
phosphatidylglycerol phosphate phosphatase n C16 0 | H2O + Phosphatidylglycerophosphate dihexadecanoyl → Phosphatidylglycerol dihexadecanoyl + Phosphate | cytosol_0 | 3.1.3.27 | fig|83333.1.peg.415 or fig|83333.1.peg.1265 | -
Lysophospholipase L2 acyltransferase 2 acyl glycerophosphoethanolamine n C16 0 | Phosphatidylglycerol dihexadecanoyl + 2-Acyl-sn-glycero-3-phosphoethanolamine (n-C16:0) → Glycerophosphoethanolamine + acyl phosphatidylglycerol hexadecanoyl | cytosol_0 | - | fig|83333.1.peg.3752 | -
Lysophospholipase L2 acyltransferase 2 acyl glycerophosphoglycerol n C16 0 | Phosphatidylglycerol dihexadecanoyl + 2-Acyl-sn-glycero-3-phosphoglycerol hexadecanoyl → acyl phosphatidylglycerol hexadecanoyl + Glycerophosphoglycerol | cytosol_0 | - | fig|83333.1.peg.3752 | -
Phosphatidylserine syntase n C16 0 | CDP-1,2-dihexadecanoylglycerol + L-Serine → CMP + phosphatidylserine dihexadecanoyl + H+ | cytosol_0 | 2.7.8.8 | fig|83333.1.peg.2556 | -
Phosphatidylserine decarboxylase n C16 0 | phosphatidylserine dihexadecanoyl + H+ → phosphatidylethanolamine dihexadecanoyl + CO2 | cytosol_0 | 4.1.1.65 | fig|83333.1.peg.4073 | -
CustomReaction | Hexadecanoyl-phosphate (n-C16:1) + Glycerol-3-phosphate → H+ + 1-hexadec-9-enoyl-sn-glycerol 3-phosphate + Phosphate | cytosol_0 | - | fig|83333.1.peg.3007 | -
1 hexadec 7 enoyl sn glycerol 3 phosphate O acyltransferase n C16 1 | Hexadecenoyl-ACP + 1-hexadec-9-enoyl-sn-glycerol 3-phosphate → ACP + 1,2-dihexadec-9-enoyl-sn-glycerol 3-phosphate | cytosol_0 | 2.3.1.51 | fig|83333.1.peg.2965 | -
CDP diacylglycerol synthetase n C16 1 | H+ + CTP + 1,2-dihexadec-9-enoyl-sn-glycerol 3-phosphate → CDP-1,2-dihexadec-9-enoylglycerol + PPi | cytosol_0 | 2.7.7.41 | fig|83333.1.peg.175 | -
CDP Diacylglycerol pyrophostatase n C16 1 | CDP-1,2-dihexadec-9-enoylglycerol + H2O → CMP + 2 H+ + 1,2-dihexadec-9-enoyl-sn-glycerol 3-phosphate | cytosol_0 | 3.6.1.26 | fig|83333.1.peg.3837 | -
Phosphatidate phosphatase n C16 1 | H2O + 1,2-dihexadec-9-enoyl-sn-glycerol 3-phosphate → 1,2-Diacyl-sn-glycerol dihexadec-9-enoyl + Phosphate | cytosol_0 | 3.1.3.4 | fig|83333.1.peg.1265 | -
diacylglycerol kinase n C16 1 | 1,2-Diacyl-sn-glycerol dihexadec-9-enoyl + ATP → ADP + H+ + 1,2-dihexadec-9-enoyl-sn-glycerol 3-phosphate | cytosol_0 | 2.7.1.107 | fig|83333.1.peg.3952 | -
Phosphatidylglycerol synthase n C16 1 | CDP-1,2-dihexadec-9-enoylglycerol + Glycerol-3-phosphate → CMP + H+ + Phosphatidylglycerophosphate dihexadec-9-enoyl | cytosol_0 | 2.7.8.5 | fig|83333.1.peg.1892 | -
phosphatidylglycerol phosphate phosphatase n C16 1 | H2O + Phosphatidylglycerophosphate dihexadec-9-enoyl → Phosphatidylglycerol dihexadec-9-enoyl + Phosphate | cytosol_0 | 3.1.3.27 | fig|83333.1.peg.1265 or fig|83333.1.peg.415 | -
cyclopropane fatty acid synthase Phosphatidylglycerol n C16 0 | 2 S-Adenosyl-L-methionine + Phosphatidylglycerol dihexadec-9-enoyl → 2 S-Adenosyl-homocysteine + 2 H+ + cyclopropane phosphatidylglycerol dihexadec-9,10-cyclo-anoyl | cytosol_0 | 2.1.1.79 | fig|83333.1.peg.1647 | -
Lysophospholipase L2 acyltransferase 2 acyl glycerophosphoethanolamine n C16 1 | Phosphatidylglycerol dihexadec-9-enoyl + 2-Acyl-sn-glycero-3-phosphoethanolamine hexadec-9-enoyl → Glycerophosphoethanolamine + acyl phosphatidylglycerol hexadec-9-enoyl | cytosol_0 | - | fig|83333.1.peg.3752 | -
Lysophospholipase L2 acyltransferase 2 acyl glycerophosphoglycerol n C16 1 | Phosphatidylglycerol dihexadec-9-enoyl + 2-Acyl-sn-glycero-3-phosphoglycerol hexadec-9-enoyl → Glycerophosphoglycerol + acyl phosphatidylglycerol hexadec-9-enoyl | cytosol_0 | - | fig|83333.1.peg.3752 | -
Phosphatidylserine syntase n C16 1 | CDP-1,2-dihexadec-9-enoylglycerol + L-Serine → CMP + phosphatidylserine dihexadec-9-enoyl + H+ | cytosol_0 | 2.7.8.8 | fig|83333.1.peg.2556 | -
Phosphatidylserine decarboxylase n C16 1 | phosphatidylserine dihexadec-9-enoyl + H+ → phosphatidylethanolamine dihexadec-9enoyl + CO2 | cytosol_0 | 4.1.1.65 | fig|83333.1.peg.4073 | -
cyclopropane fatty acid synthase Phosphatidylethanolamine n C16 0 | 2 S-Adenosyl-L-methionine + phosphatidylethanolamine dihexadec-9enoyl → 2 S-Adenosyl-homocysteine + 2 H+ + cyclopropane phosphatidylethanolamine dihexadec-9,10-cyclo-anoyl | cytosol_0 | 2.1.1.79 | fig|83333.1.peg.1647 | -
CustomReaction | Octadecanoyl-phosphate (n-C18:0) + Glycerol-3-phosphate → H+ + 1-octadecanoyl-sn-glycerol 3-phosphate + Phosphate | cytosol_0 | - | fig|83333.1.peg.3007 | -
1 octadecanoyl sn glycerol 3 phosphate O acyltransferase n C18 0 | 1-octadecanoyl-sn-glycerol 3-phosphate + Octadecanoyl-ACP → ACP + 1,2-dioctadecanoyl-sn-glycerol 3-phosphate | cytosol_0 | 2.3.1.51 | fig|83333.1.peg.2965 | -
CDP diacylglycerol synthetase n C18 0 | 1,2-dioctadecanoyl-sn-glycerol 3-phosphate + H+ + CTP → CDP-1,2-dioctadecanoylglycerol + PPi | cytosol_0 | 2.7.7.41 | fig|83333.1.peg.175 | -
CDP Diacylglycerol pyrophostatase n C18 0 | CDP-1,2-dioctadecanoylglycerol + H2O → 1,2-dioctadecanoyl-sn-glycerol 3-phosphate + CMP + 2 H+ | cytosol_0 | 3.6.1.26 | fig|83333.1.peg.3837 | -
Phosphatidate phosphatase n C18 0 | 1,2-dioctadecanoyl-sn-glycerol 3-phosphate + H2O → 1,2-Diacyl-sn-glycerol dioctadecanoyl + Phosphate | cytosol_0 | 3.1.3.4 | fig|83333.1.peg.1265 | -
diacylglycerol kinase n C18 0 | 1,2-Diacyl-sn-glycerol dioctadecanoyl + ATP → 1,2-dioctadecanoyl-sn-glycerol 3-phosphate + ADP + H+ | cytosol_0 | 2.7.1.107 | fig|83333.1.peg.3952 | -
Phosphatidylglycerol synthase n C18 0 | CDP-1,2-dioctadecanoylglycerol + Glycerol-3-phosphate → CMP + H+ + Phosphatidylglycerophosphate dioctadecanoyl | cytosol_0 | 2.7.8.5 | fig|83333.1.peg.1892 | -
phosphatidylglycerol phosphate phosphatase n C18 0 | H2O + Phosphatidylglycerophosphate dioctadecanoyl → Phosphatidylglycerol dioctadecanoyl + Phosphate | cytosol_0 | 3.1.3.27 | fig|83333.1.peg.415 or fig|83333.1.peg.1265 | -
Lysophospholipase L2 acyltransferase 2 acyl glycerophosphoethanolamine n C18 0 | Phosphatidylglycerol dioctadecanoyl + 2-Acyl-sn-glycero-3-phosphoethanolamine (n-C18:0) → acyl phosphatidylglycerol octadecanoyl + Glycerophosphoethanolamine | cytosol_0 | - | fig|83333.1.peg.3752 | -
Lysophospholipase L2 acyltransferase 2 acyl glycerophosphoglycerol n C18 0 | Phosphatidylglycerol dioctadecanoyl + 2-Acyl-sn-glycero-3-phosphoglycerol octadecanoyl → acyl phosphatidylglycerol octadecanoyl + Glycerophosphoglycerol | cytosol_0 | - | fig|83333.1.peg.3752 | -
Phosphatidylserine syntase n C18 0 | CDP-1,2-dioctadecanoylglycerol + L-Serine → phosphatidylserine dioctadecanoyl + CMP + H+ | cytosol_0 | 2.7.8.8 | fig|83333.1.peg.2556 | -
Phosphatidylserine decarboxylase n C18 0 | phosphatidylserine dioctadecanoyl + H+ → phosphatidylethanolamine dioctadecanoyl + CO2 | cytosol_0 | 4.1.1.65 | fig|83333.1.peg.4073 | -
CustomReaction | Glycerol-3-phosphate + Octadecanoyl-phosphate (n-C18:1) → 1-octadec-11-enoyl-sn-glycerol 3-phosphate + H+ + Phosphate | cytosol_0 | - | fig|83333.1.peg.3007 | -
1 octadec 7 enoyl sn glycerol 3 phosphate O acyltransferase n C18 1 | Octadecenoyl-ACP + 1-octadec-11-enoyl-sn-glycerol 3-phosphate → ACP + 1,2-dioctadec-11-enoyl-sn-glycerol 3-phosphate | cytosol_0 | 2.3.1.51 | fig|83333.1.peg.2965 | -
CDP diacylglycerol synthetase n C18 1 | 1,2-dioctadec-11-enoyl-sn-glycerol 3-phosphate + H+ + CTP → PPi + CDP-1,2-dioctadec-11-enoylglycerol | cytosol_0 | 2.7.7.41 | fig|83333.1.peg.175 | -
CDP Diacylglycerol pyrophostatase n C18 1 | H2O + CDP-1,2-dioctadec-11-enoylglycerol → CMP + 1,2-dioctadec-11-enoyl-sn-glycerol 3-phosphate + 2 H+ | cytosol_0 | 3.6.1.26 | fig|83333.1.peg.3837 | -
Phosphatidate phosphatase n C18 1 | 1,2-dioctadec-11-enoyl-sn-glycerol 3-phosphate + H2O → 1,2-Diacyl-sn-glycerol dioctadec-11-enoyl + Phosphate | cytosol_0 | 3.1.3.4 | fig|83333.1.peg.1265 | -
diacylglycerol kinase n C18 1 | 1,2-Diacyl-sn-glycerol dioctadec-11-enoyl + ATP → 1,2-dioctadec-11-enoyl-sn-glycerol 3-phosphate + ADP + H+ | cytosol_0 | 2.7.1.107 | fig|83333.1.peg.3952 | -
Phosphatidylglycerol synthase n C18 1 | Glycerol-3-phosphate + CDP-1,2-dioctadec-11-enoylglycerol → CMP + H+ + Phosphatidylglycerophosphate dioctadec-11-enoyl | cytosol_0 | 2.7.8.5 | fig|83333.1.peg.1892 | -
phosphatidylglycerol phosphate phosphatase n C18 1 | H2O + Phosphatidylglycerophosphate dioctadec-11-enoyl → Phosphatidylglycerol dioctadec-11-enoyl + Phosphate | cytosol_0 | 3.1.3.27 | fig|83333.1.peg.1265 or fig|83333.1.peg.415 | -
cyclopropane fatty acid synthase Phosphatidylglycerol n C18 0 | Phosphatidylglycerol dioctadec-11-enoyl + 2 S-Adenosyl-L-methionine → cyclopropane phosphatidylglycerol dioctadec-11,12-cyclo-anoyl + 2 S-Adenosyl-homocysteine + 2 H+ | cytosol_0 | 2.1.1.79 | fig|83333.1.peg.1647 | -
Lysophospholipase L2 acyltransferase 2 acyl glycerophosphoethanolamine n C18 1 | Phosphatidylglycerol dioctadec-11-enoyl + 2-Acyl-sn-glycero-3-phosphoethanolamine octadec-11-enoyl → Glycerophosphoethanolamine + acyl phosphatidylglycerol octadec-11-enoyl | cytosol_0 | - | fig|83333.1.peg.3752 | -
Lysophospholipase L2 acyltransferase 2 acyl glycerophosphoglycerol n C18 1 | Phosphatidylglycerol dioctadec-11-enoyl + 2-Acyl-sn-glycero-3-phosphoglycerol octadec-11-enoyl → acyl phosphatidylglycerol octadec-11-enoyl + Glycerophosphoglycerol | cytosol_0 | - | fig|83333.1.peg.3752 | -
Phosphatidylserine syntase n C18 1 | L-Serine + CDP-1,2-dioctadec-11-enoylglycerol → CMP + H+ + phosphatidylserine dioctadec-11-enoyl | cytosol_0 | 2.7.8.8 | fig|83333.1.peg.2556 | -
Phosphatidylserine decarboxylase n C18 1 | H+ + phosphatidylserine dioctadec-11-enoyl → phosphatidylethanolamine dioctadec-11-enoyl + CO2 | cytosol_0 | 4.1.1.65 | fig|83333.1.peg.4073 | -
cyclopropane fatty acid synthase Phosphatidylethanolamine n C18 0 | 2 S-Adenosyl-L-methionine + phosphatidylethanolamine dioctadec-11-enoyl → 2 S-Adenosyl-homocysteine + 2 H+ + cyclopropane phosphatidylethanolamine dioctadec-11,12-cyclo-anoyl | cytosol_0 | 2.1.1.79 | fig|83333.1.peg.1647 | -
glycerol 3 phosphate acyltransferase C12 0 | Dodecanoyl-ACP + Glycerol-3-phosphate → ACP + 1-dodecanoyl-sn-glycerol 3-phosphate | cytosol_0 | 2.3.1.15 | fig|83333.1.peg.1079 and fig|83333.1.peg.3951 | -
glycerol 3 phosphate acyltransferase C14 0 | Glycerol-3-phosphate + Myristoyl-ACP → ACP + 1-tetradecanoyl-sn-glycerol 3-phosphate | cytosol_0 | 2.3.1.15 | fig|83333.1.peg.1079 and fig|83333.1.peg.3951 | -
glycerol 3 phosphate acyltransferase C14 1 | Tetradecenoyl-ACP + Glycerol-3-phosphate → ACP + 1-tetradec-7-enoyl-sn-glycerol 3-phosphate | cytosol_0 | 2.3.1.15 | fig|83333.1.peg.1079 and fig|83333.1.peg.3951 | -
glycerol 3 phosphate acyltransferase C16 0 | Palmitoyl-ACP + Glycerol-3-phosphate → ACP + 1-hexadecanoyl-sn-glycerol 3-phosphate | cytosol_0 | 2.3.1.15 | fig|83333.1.peg.1079 and fig|83333.1.peg.3951 | -
glycerol 3 phosphate acyltransferase C16 1 | Hexadecenoyl-ACP + Glycerol-3-phosphate → ACP + 1-hexadec-9-enoyl-sn-glycerol 3-phosphate | cytosol_0 | 2.3.1.15 | fig|83333.1.peg.1079 and fig|83333.1.peg.3951 | -
glycerol 3 phosphate acyltransferase C18 0 | Glycerol-3-phosphate + Octadecanoyl-ACP → ACP + 1-octadecanoyl-sn-glycerol 3-phosphate | cytosol_0 | 2.3.1.15 | fig|83333.1.peg.1079 and fig|83333.1.peg.3951 | -
glycerol 3 phosphate acyltransferase C18 1 | Octadecenoyl-ACP + Glycerol-3-phosphate → ACP + 1-octadec-11-enoyl-sn-glycerol 3-phosphate | cytosol_0 | 2.3.1.15 | fig|83333.1.peg.1079 and fig|83333.1.peg.3951 | -
Phosphatidylserine syntase n C14 0 | CDP-1,2-ditetradecanoylglycerol + L-Serine → CMP + phosphatidylserine ditetradecanoyl + H+ | cytosol_0 | 2.7.8.8 | fig|83333.1.peg.2556 | -
Phosphatidylserine decarboxylase n C14 0 | phosphatidylserine ditetradecanoyl + H+ → phosphatidylethanolamine ditetradecanoyl + CO2 | cytosol_0 | 4.1.1.65 | fig|83333.1.peg.4073 | -
Lysophospholipase L2 acyltransferase 2 acyl glycerophosphoglycerol n C12 0 | Phosphatidylglycerol didodecanoyl + 2-Acyl-sn-glycero-3-phosphoglycerol dodecanoyl → acyl phosphatidylglycerol dodecanoyl + Glycerophosphoglycerol | cytosol_0 | - | fig|83333.1.peg.3752 | -
Phosphatidylserine syntase n C12 0 | CDP-1,2-didodecanoylglycerol + L-Serine → CMP + H+ + phosphatidylserine didodecanoyl | cytosol_0 | 2.7.8.8 | fig|83333.1.peg.2556 | -
Phosphatidylserine decarboxylase n C12 0 | H+ + phosphatidylserine didodecanoyl → phosphatidylethanolamine didodecanoyl + CO2 | cytosol_0 | 4.1.1.65 | fig|83333.1.peg.4073 | -
CustomReaction | Dodecanoly-phosphate (n-C12:0) + H2O → ddca + 2 H+ + Phosphate | cytosol_0 | - | fig|83333.1.peg.953 | -
2 acyl glycerophospho ethanolamine acyltransferase n C12 0 | ddca + ATP + 2-Acyl-sn-glycero-3-phosphoethanolamine dodecanoyl → phosphatidylethanolamine didodecanoyl + AMP + PPi | cytosol_0 | 2.3.1.40 | fig|83333.1.peg.2789 | -
2 acyl glycerophospho glycerol acyltransferase n C12 0 | ddca + ATP + 2-Acyl-sn-glycero-3-phosphoglycerol dodecanoyl → Phosphatidylglycerol didodecanoyl + AMP + PPi | cytosol_0 | 2.3.1.40 | fig|83333.1.peg.2789 | -
CustomReaction | H+ + Myristoyl-ACP + Phosphate → ACP + Tetradecanoyl-phosphate (n-C14:0) | cytosol_0 | - | fig|83333.1.peg.1079 and fig|83333.1.peg.1075 | -
CustomReaction | Tetradecanoyl-phosphate (n-C14:0) + H2O → Myristic acid + 2 H+ + Phosphate | cytosol_0 | - | fig|83333.1.peg.953 | -
2 acyl glycerophospho ethanolamine acyltransferase n C14 0 | Myristic acid + ATP + 2-Acyl-sn-glycero-3-phosphoethanolamine tetradecanoyl → phosphatidylethanolamine ditetradecanoyl + AMP + PPi | cytosol_0 | 2.3.1.40 | fig|83333.1.peg.2789 | -
2 acyl glycerophospho glycerol acyltransferase n C14 0 | Myristic acid + ATP + 2-Acyl-sn-glycero-3-phosphoglycerol tetradecanoyl → AMP + Phosphatidylglycerol ditetradecanoyl + PPi | cytosol_0 | 2.3.1.40 | fig|83333.1.peg.2789 | -
CustomReaction | Tetradecenoyl-ACP + H+ + Phosphate → ACP + Tetradecanoyl-phosphate (n-C14:1) | cytosol_0 | - | fig|83333.1.peg.1079 and fig|83333.1.peg.1075 | -
CustomReaction | H2O + Tetradecanoyl-phosphate (n-C14:1) → tetradecenoate + 2 H+ + Phosphate | cytosol_0 | - | fig|83333.1.peg.953 | -
2 acyl glycerophospho ethanolamine acyltransferase n C14 1 | tetradecenoate + ATP + 2-Acyl-sn-glycero-3-phosphoethanolamine tetradec-7-enoyl → phosphatidylethanolamine ditetradec-7-enoyl + AMP + PPi | cytosol_0 | 2.3.1.40 | fig|83333.1.peg.2789 | -
2 acyl glycerophospho glycerol acyltransferase n C14 1 | tetradecenoate + ATP + 2-Acyl-sn-glycero-3-phosphoglycerol tetradec-7-enoyl → AMP + PPi + Phosphatidylglycerol ditetradec-7-enoyl | cytosol_0 | 2.3.1.40 | fig|83333.1.peg.2789 | -
CustomReaction | Palmitoyl-ACP + H+ + Phosphate → ACP + Hexadecanoyl-phosphate (n-C16:0) | cytosol_0 | - | fig|83333.1.peg.1079 and fig|83333.1.peg.1075 | -
CustomReaction | Hexadecanoyl-phosphate (n-C16:0) + H2O → 2 H+ + Palmitate + Phosphate | cytosol_0 | - | fig|83333.1.peg.953 | -
2 acyl glycerophospho ethanolamine acyltransferase n C16 0 | 2-Acyl-sn-glycero-3-phosphoethanolamine (n-C16:0) + ATP + Palmitate → AMP + PPi + phosphatidylethanolamine dihexadecanoyl | cytosol_0 | 2.3.1.40 | fig|83333.1.peg.2789 | -
2 acyl glycerophospho glycerol acyltransferase n C16 0 | ATP + 2-Acyl-sn-glycero-3-phosphoglycerol hexadecanoyl + Palmitate → Phosphatidylglycerol dihexadecanoyl + AMP + PPi | cytosol_0 | 2.3.1.40 | fig|83333.1.peg.2789 | -
CustomReaction | Hexadecenoyl-ACP + H+ + Phosphate → ACP + Hexadecanoyl-phosphate (n-C16:1) | cytosol_0 | - | fig|83333.1.peg.1079 and fig|83333.1.peg.1075 | -
CustomReaction | Hexadecanoyl-phosphate (n-C16:1) + H2O → hexadecenoate + 2 H+ + Phosphate | cytosol_0 | - | fig|83333.1.peg.953 | -

Subsystem: Glycerophospholipid metabolism